De Novo Triacylglycerol Biosynthesis TG(15:0/22:4(7Z,10Z,13Z,16Z)/22:1(13Z)) (SMP0017418, PW018293)

Organism: Homo sapiens
Category: Metabolite Pathway / Metabolic

Description
A triglyceride (TG, triacylglycerol, TAG, or triacylglyceride) is an ester derived from glycerol and three fatty acids. Triglycerides are the main constituents of body fat in humans and other animals, as well as vegetable fat. They are also present in the blood to enable the bidirectional transference of adipose fat and blood glucose from the liver, and are a major component of human skin oils. (Wikipedia) De novo biosynthesis of triglycerides is also known as the phosphatidic acid pathway, and it is mainly associated with the liver and adipose tissue. All membrane-localized enzymes are coloured dark green in the image. First, dihydroxyacetone phosphate (or glycerone phosphate) from glycolysis is used by the cytosolic enzyme glycerol-3-phosphate dehydrogenase [NAD(+)] to synthesize sn-glycerol 3-phosphate. Second, the mitochondrial outer membrane enzyme glycerol-3-phosphate acyltransferase esterifies an acyl-group to the sn-1 position of sn-glycerol 3-phosphate to form 1-acyl-sn-glycerol 3-phosphate (lysophosphatidic acid or LPA). The next three steps are localized to the endoplasmic reticulum membrane. The enzyme 1-acyl-sn-glycerol-3-phosphate acyltransferase converts LPA into phosphatidic acid (1,2-diacyl-sn-glycerol 3-phosphate) by esterifying an acyl-group to the sn-2 position of the glycerol backbone. Next, magnesium-dependent phosphatidate phosphatase catalyzes the conversion of phosphatidic acid into diacylglycerol. Last, the enzyme diacylglycerol O-acyltransferase synthesizes triacylglycerol from diacylglycerol and a fatty acyl-CoA.

Proteins
Glycerol-3-phosphate acyltransferase 1, mitochondrial (GPAM, Q9HCL2); Glycerol-3-phosphate dehydrogenase [NAD(+)], cytoplasmic (GPD1, P21695); 1-acyl-sn-glycerol-3-phosphate acyltransferase alpha (AGPAT1, Q99943); Diacylglycerol O-acyltransferase 1 (DGAT1, O75907); Phosphatidate phosphatase LPIN1 (LPIN1, Q14693)

Metabolites
Adrenoyl-CoA; Coenzyme A; DG(15:0/22:4(7Z,10Z,13Z,16Z)/0:0); Dihydroxyacetone phosphate; Erucoyl-CoA; Glycerol 3-phosphate; Hydrogen Ion; LPA(15:0/0:0); NAD; NADH; PA(15:0/22:4(7Z,10Z,13Z,16Z)); Pentadecanoyl-CoA; Phosphate; TG(15:0/22:4(7Z,10Z,13Z,16Z)/22:1(13Z)); Water

Reactions and transport
1. NADH + Dihydroxyacetone phosphate + Hydrogen Ion => NAD + Glycerol 3-phosphate; enzyme: Glycerol-3-phosphate dehydrogenase [NAD(+)], cytoplasmic (GPD1)
2. Pentadecanoyl-CoA + Glycerol 3-phosphate => Coenzyme A + LPA(15:0/0:0); enzyme: Glycerol-3-phosphate acyltransferase 1, mitochondrial (GPAM)
3. LPA(15:0/0:0) + Adrenoyl-CoA => Coenzyme A + PA(15:0/22:4(7Z,10Z,13Z,16Z)); enzyme: 1-acyl-sn-glycerol-3-phosphate acyltransferase alpha (AGPAT1)
4. PA(15:0/22:4(7Z,10Z,13Z,16Z)) + Water => DG(15:0/22:4(7Z,10Z,13Z,16Z)/0:0) + Phosphate; enzyme: Phosphatidate phosphatase LPIN1 (LPIN1)
5. DG(15:0/22:4(7Z,10Z,13Z,16Z)/0:0) + Erucoyl-CoA => TG(15:0/22:4(7Z,10Z,13Z,16Z)/22:1(13Z)) + Coenzyme A; enzyme: Diacylglycerol O-acyltransferase 1 (DGAT1)

Linked pathways
Glycolysis via Dihydroxyacetone phosphate

References
PMID 18238778, PMID 21873652, PMID 16214399, PMID 8944226, PMID 24549054, PMID 7772607, PMID 14702039, PMID 17974005